One subsystem of Path2Models BMID000000140720, a genome-scale metabolic model of Mycobacterium bovis (strain BCG / Pasteur 1173P2): 4 reactions and 4 genes.
The model assigns no subsystems; reactions are grouped by the KEGG pathway of their KEGG reaction, so a group may be only a fragment of its pathway. Arrows are two-way because the pipeline did not curate directions.

1. dienelactone hydrolase, EC 3.1.1.45
   H2O + 3-Chloro-2-methyldienelactone ⇌ H(+) + 3-chloro-2-methyl-maleylacetate  (intracellular)
   Genes: BCG_2073 or BCG_2782
   KEGG R09220

2. dienelactone hydrolase, EC 3.1.1.-, 3.1.1.45
   H2O + 2-chloro-5-methyl-dienelactone ⇌ H(+) + 2-chloro-5-methyl-maleylacetate  (intracellular)
   Genes: BCG_2073 or BCG_2782
   KEGG R09222

3. R05599, EC 4.2.1.-
   H2O + (E)-2-benzylidenesuccinyl-CoA(5-) ⇌ 2-carboxymethyl-3-hydroxyphenylpropionyl-CoA  (intracellular)
   Genes: MetaCyc_GJW7_1218_MONOMER
   KEGG R05599

4. 3-methyl-5-oxo-2,5-dihydrofuran-2-acetate delta3-delat2-isomerase, EC 5.3.3.-, 5.3.3.4, 5.5.1.-
   4-carboxylatomethyl-3-methylbut-2-en-1,4-olide(1-) ⇌ 4-methyl-3-oxoadipate-enol-lactone  (intracellular)
   Genes: MetaCyc_GJW7_361_MONOMER
   KEGG R09225

Genes: BCG_2073, BCG_2782, MetaCyc_GJW7_1218_MONOMER, MetaCyc_GJW7_361_MONOMER

Subsystem: Toluene degradation